1965660.0 (lanl/friendlyNets): Glycolysis / Gluconeogenesis
Organism: Flavonifractor sp. An82
12 reactions and 19 genes.
The model file names no subsystems; reactions are grouped by the subsystem or pathway that their identifiers have in BiGG, VMH, KEGG or MetaCyc, so a group may be only a fragment of its pathway.

1. ATP:oxaloacetate carboxy-lyase (transphosphorylating;phosphoenolpyruvate-forming) (rxn00247_c0), EC 4.1.1.49
   Oxaloacetate + ATP -> CO2 + Phosphoenolpyruvate + ADP  (cytosol)
   Genes: WP_087339982.1

2. 2-phospho-D-glycerate hydro-lyase (phosphoenolpyruvate-forming) (rxn00459_c0), EC 4.2.1.11
   2-Phospho-D-glycerate <-> H2O + Phosphoenolpyruvate  (cytosol)
   Genes: WP_087334410.1

3. D-Glyceraldehyde-3-phosphate:NAD+ oxidoreductase(phosphorylating) (rxn00781_c0), EC 1.2.1.12, 1.2.1.59
   Glyceraldehyde3-phosphate + NAD + Phosphate <-> 1,3-Bisphospho-D-glycerate + NADH + H+  (cytosol)
   Genes: WP_087336272.1

4. ATP:3-phospho-D-glycerate 1-phosphotransferase (rxn01100_c0), EC 2.7.2.3
   3-Phosphoglycerate + ATP <-> ADP + 1,3-Bisphospho-D-glycerate  (cytosol)
   Genes: WP_087334404.1

5. beta-D-Glucose 6-phosphate ketol-isomerase (rxn02380_c0), EC 5.3.1.9
   beta-D-Glucose 6-phosphate <-> D-fructose-6-phosphate  (cytosol)
   Genes: WP_087336444.1 or WP_087337016.1

6. (S)-Lactate:NAD+ oxidoreductase (rxn00499_c0), EC 1.1.1.27
   NAD + L-Lactate <-> NADH + Pyruvate + H+  (cytosol)
   Genes: WP_087338136.1

7. ATP:pyruvate 2-O-phosphotransferase (rxn00148_c0), EC 2.7.1.40
   ATP + Pyruvate -> ADP + Phosphoenolpyruvate + H+  (cytosol)
   Genes: WP_087339255.1 or WP_087335421.1

8. pyruvate:thiamin diphosphate acetaldehydetransferase (decarboxylating) (rxn00011_c0), EC 1.2.4.1, 2.2.1.6, 4.1.1.1
   Pyruvate + TPP + H+ -> 2-Hydroxyethyl-ThPP + CO2  (cytosol)
   Genes: WP_087335919.1 and WP_087335868.1

9. D-glyceraldehyde-3-phosphate aldose-ketose-isomerase (rxn00747_c0), EC 5.3.1.1
   Glyceraldehyde3-phosphate <-> Glycerone-phosphate  (cytosol)
   Genes: WP_087337190.1 or WP_087334406.1

10. 2-Phospho-D-glycerate 2,3-phosphomutase (rxn01106_c0), EC 5.4.2.1, 5.4.2.11, 5.4.2.12
   2-Phospho-D-glycerate <-> 3-Phosphoglycerate  (cytosol)
   Genes: WP_087334408.1

11. Ethanol:NAD+ oxidoreductase (rxn00543_c0), EC 1.1.1.1, 1.1.1.71
   Ethanol + NAD <-> NADH + H+ + Acetaldehyde  (cytosol)
   Genes: WP_087339001.1 or WP_087335343.1 or WP_087339150.1 or WP_087340574.1

12. D-glucose 1-epimerase (rxn01171_c0), EC 5.1.3.3
   D-Glucose <-> beta-D-Glucose  (cytosol)
   Genes: WP_242956897.1